AGORA 1.03 Clostridium difficile CD196: Purine synthesis
Organism: Clostridium difficile CD196
12 reactions and 11 genes.

1. adenylsuccinate lyase, EC 4.3.2.2
   N6-(1,2-Dicarboxyethyl)-AMP ⇌ AMP + Fumarate  (cytosol)
   Genes: 645462.11.peg.1256

2. adenylosuccinate lyase, EC 4.3.2.2
   (S)-2-[5-Amino-1-(5-phospho-D-ribosyl)imidazole-4-carboxamido]succinate ⇌ 5-Amino-1-(5-Phospho-D-ribosyl)imidazole-4-carboxamide + Fumarate  (cytosol)
   Genes: 645462.11.peg.1256

3. Phosphoribosylaminoimidazolecarboxamide Formyltransferase, EC 2.1.2.3
   10-Formyltetrahydrofolate + 5-Amino-1-(5-Phospho-D-ribosyl)imidazole-4-carboxamide ⇌ 5-Formamido-1-(5-phospho-D-ribosyl)imidazole-4-carboxamide + 5,6,7,8-Tetrahydrofolate  (cytosol)
   Genes: 645462.11.peg.238 or 645462.11.peg.834

4. IMP Cyclohydrolase, EC 2.1.2.3, 3.5.4.10
   H2O + IMP ⇌ 5-Formamido-1-(5-phospho-D-ribosyl)imidazole-4-carboxamide  (cytosol)
   Genes: 645462.11.peg.238

5. Glutamine Phosphoribosyldiphosphate Amidotransferase, EC 2.4.2.14
   L-glutamine + H2O + 5-Phospho-alpha-D-ribose 1-diphosphate → L-glutamate(1-) + Diphosphate + 5-Phospho-beta-D-ribosylamine  (cytosol)
   Genes: 645462.11.peg.235

6. phosphoribosylglycinamide synthetase
   ATP + Glycine + 5-Phospho-beta-D-ribosylamine → ADP + N1-(5-Phospho-D-ribosyl)glycinamide + H+ + phosphate  (cytosol)
   Genes: 645462.11.peg.239

7. phosphoribosylglycinamide formyltransferase, irreversible
   10-Formyltetrahydrofolate + N1-(5-Phospho-D-ribosyl)glycinamide → N2-Formyl-N1-(5-phospho-D-ribosyl)glycinamide + H+ + 5,6,7,8-Tetrahydrofolate  (cytosol)
   Genes: 645462.11.peg.237

8. Phosphoribosylformylglycinamidine Synthase, EC 6.3.5.3
   ATP + N2-Formyl-N1-(5-phospho-D-ribosyl)glycinamide + L-glutamine + H2O → ADP + 2-(Formamido)-N1-(5-phospho-D-ribosyl)acetamidine + L-glutamate(1-) + H+ + phosphate  (cytosol)
   Genes: 645462.11.peg.240

9. phosphoribosylaminoimidazole synthase, EC 6.3.3.1
   ATP + 2-(Formamido)-N1-(5-phospho-D-ribosyl)acetamidine → ADP + 5-amino-1-(5-phospho-D-ribosyl)imidazole + 2 H+ + phosphate  (cytosol)
   Genes: 645462.11.peg.236

10. Phosphoribosylaminoimidazole carboxylase
   5-amino-1-(5-phospho-D-ribosyl)imidazole + ATP + Bicarbonate → 5-amino-1-(5-phospho-D-ribosyl)imidazole-4-carboxylate + ADP + H+ + phosphate  (cytosol)
   Genes: 645462.11.peg.233

11. phosphoribosylaminoimidazolesuccinocarboxamide synthase, EC 6.3.2.6
   5-amino-1-(5-phospho-D-ribosyl)imidazole-4-carboxylate + L-aspartate(1-) + ATP → (S)-2-[5-Amino-1-(5-phospho-D-ribosyl)imidazole-4-carboxamido]succinate + ADP + H+ + phosphate  (cytosol)
   Genes: 645462.11.peg.234 or 645462.11.peg.468

12. GAR transformylase-T, EC 2.1.2, 2.1.2.-
   ATP + Formate + N1-(5-Phospho-D-ribosyl)glycinamide → ADP + N2-Formyl-N1-(5-phospho-D-ribosyl)glycinamide + H+ + phosphate  (cytosol)

Genes: 645462.11.peg.1256, 645462.11.peg.238, 645462.11.peg.834, 645462.11.peg.233, 645462.11.peg.237, 645462.11.peg.235, 645462.11.peg.239, 645462.11.peg.236, 645462.11.peg.234, 645462.11.peg.468, 645462.11.peg.240